One subsystem of akk_GCF_023516715.1 (Zhangjyfree/fast-mic-manuscript), a genome-scale metabolic model of an organism or community that the file does not name: 7 reactions and 2 genes.

reaction | equation | compartment | EC | gene rule | PMID
sn-Glycerol-3-phosphate:NAD+ 2-oxidoreductase | H+ + NADH + Glycerone-phosphate => NAD + Glycerol-3-phosphate | cytosol | 1.1.1.94 | NZ_JAMGSI010000002_1_498 | -
sn-Glycerol-3-phosphate:NADP+ 2-oxidoreductase | H+ + NADPH + Glycerone-phosphate => NADP + Glycerol-3-phosphate | cytosol | 1.1.1.94 | NZ_JAMGSI010000002_1_498 | -
alpha-D-Glucose 1-phosphate 1,6-phosphomutase | Glucose-1-phosphate <=> D-glucose-6-phosphate | cytosol | 5.4.2.2 | NZ_JAMGSI010000001_1_1512 | -
D-Ribose 1,5-phosphomutase | Ribose 1-phosphate <=> ribose-5-phosphate | cytosol | 5.4.2.2 | NZ_JAMGSI010000001_1_1512 | -
alpha-D-Hexose 1-phosphate 1,6-phosphomutase | alpha-D-Hexose 1-phosphate <=> alpha-D-Hexose 6-phosphate | cytosol | 5.4.2.2 | NZ_JAMGSI010000001_1_1512 | -
alpha-D-glucose 1,6-phosphomutase | Glucose-1-phosphate <=> beta-D-Glucose 6-phosphate | cytosol | 5.4.2.2 | NZ_JAMGSI010000001_1_1512 | -
D-Ribose 1,5-phosphomutase | Ribose 1-phosphate <=> alpha-D-Ribose 5-phosphate | cytosol | 5.4.2.2 | NZ_JAMGSI010000001_1_1512 | -

Subsystem: glucosylglycerol biosynthesis